NAD/NADP-NADH/NADPH cytosolic interconversion (yeast) in an organism or community that the file does not name
Subsystem of filtered-Reactions.tbl (DriesClose/Validation-PaRMMoSaHN), a genome-scale metabolic model of an organism or community that the file does not name. It holds 14 reactions and 2 genes.

reaction | equation | compartment | EC | gene rule | PMID
ATP:NAD+ 2'-phosphotransferase | ATP + NAD => H+ + ADP + NADP | cytosol | 2.7.1.23 | BPNJPA_06725 | -
ATP:NADH 2'-phosphotransferase | ATP + NADH => H+ + ADP + NADPH | cytosol | 2.7.1.86, 2.7.1.96 | BPNJPA_06725 | -
Isocitrate:NADP+ oxidoreductase (decarboxylating) | NADP + Isocitrate => CO2 + 2-Oxoglutarate + NADPH | cytosol | 1.1.1.42 | BPNJPA_09100 | -
Isocitrate:NADP+ oxidoreductase (decarboxylating) | NADP + Isocitrate <=> H+ + NADPH + Oxalosuccinate | cytosol | 1.1.1.42 | BPNJPA_09100 | -
oxalosuccinate carboxy-lyase (2-oxoglutarate-forming) | H+ + Oxalosuccinate => CO2 + 2-Oxoglutarate | cytosol | 1.1.1.42 | BPNJPA_09100 | -
Isocitrate:NADP+ oxidoreductase | NADP + D-threo-Isocitric acid <=> H+ + NADPH + Oxalosuccinate | cytosol | 1.1.1.42 | BPNJPA_09100 | -
Isocitrate:NADP+ oxidoreductase | NADP + D-erythro-Isocitric acid <=> H+ + NADPH + Oxalosuccinate | cytosol | 1.1.1.42 | BPNJPA_09100 | -
NAD kinase (GTP) | NAD + GTP => H+ + NADP + GDP | cytosol | 2.7.1.23 | BPNJPA_06725 | -
NAD kinase (dATP) | NAD + dATP => H+ + NADP + dADP | cytosol | 2.7.1.23 | BPNJPA_06725 | -
NAD kinase (dGTP) | NAD + dGTP => H+ + NADP + dGDP | cytosol | 2.7.1.23 | BPNJPA_06725 | -
NAD kinase (dCTP) | NAD + dCTP => H+ + NADP + dCDP | cytosol | 2.7.1.23 | BPNJPA_06725 | -
NAD kinase (dTTP) | NAD + TTP => H+ + NADP + dTDP | cytosol | 2.7.1.23 | BPNJPA_06725 | -
Isocitrate:NADP+ oxidoreductase (decarboxylating) | NADP + D-threo-Isocitric acid => CO2 + 2-Oxoglutarate + NADPH | cytosol | 1.1.1.42 | BPNJPA_09100 | -
Isocitrate:NADP+ oxidoreductase (decarboxylating) | NADP + D-erythro-Isocitric acid => CO2 + 2-Oxoglutarate + NADPH | cytosol | 1.1.1.42 | BPNJPA_09100 | -

Genes: BPNJPA_06725, BPNJPA_09100